L-glutamate degradation V (via hydroxyglutarate) in an organism or community that the file does not name
Subsystem of HB (cumbof/muODE), a genome-scale metabolic model of an organism or community that the file does not name. It holds 53 reactions and 8 genes.

- H2O + L-Glutamate + NAD ⇌ H+ + 2-Oxoglutarate + NH3 + NADH in the cytosol. L-Glutamate:NAD+ oxidoreductase (deaminating) (EC 1.4.1.3), encoded by DS996837_1_83. KEGG R00243; MetaNetX MNXR100085.
- CoA + 3-Oxoadipyl-CoA → Acetyl-CoA + Succinyl-CoA in the cytosol. Succinyl-CoA:acetyl-CoA C-acyltransferase (EC 2.3.1.16, 2.3.1.9), encoded by DS996842_1_126 or DS996842_1_127. KEGG R00829; MetaNetX MNXR94967.
- 2 Acetyl-CoA ⇌ CoA + Acetoacetyl-CoA in the cytosol. Acetyl-CoA:acetyl-CoA C-acetyltransferase (EC 2.3.1.16, 2.3.1.9), encoded by DS996842_1_126 or DS996842_1_127. KEGG R00238; MetaNetX MNXR95194.
- Acetate + Acetoacetyl-CoA ⇌ Acetyl-CoA + Acetoacetate in the cytosol. Acetoacetyl-CoA:acetate CoA-transferase (EC 2.8.3.1, 2.8.3.8), no gene assigned. KEGG R01359; MetaNetX MNXR95193.
- Acetyl-CoA + Propionyl-CoA ⇌ CoA + 2-Methylacetoacetyl-CoA in the cytosol. acetyl-CoA:propanoyl-CoA 2-C-acetyltransferase (EC 2.3.1.16, 2.3.1.9), encoded by DS996842_1_126 or DS996842_1_127. KEGG R00927; MetaNetX MNXR95195.
- Acetyl-CoA + Propionate ⇌ Acetate + Propionyl-CoA in the cytosol. Acetyl-CoA:propanoate CoA-transferase (EC 2.8.3.1, 2.8.3.8), no gene assigned. KEGG R00928; MetaNetX MNXR106755.
- Acetate + Butyryl-CoA ⇌ Acetyl-CoA + Butyrate in the cytosol. Butanoyl-CoA:acetate CoA-transferase (EC 2.8.3.1, 2.8.3.8), no gene assigned. KEGG R01179; MetaNetX MNXR106854.
- Acetyl-CoA + Butyryl-CoA ⇌ CoA + 3-Oxohexanoyl-CoA in the cytosol. butanoyl-CoA:acetyl-CoA C-butanoyltransferase (EC 2.3.1.16, 2.3.1.9), encoded by DS996842_1_126 or DS996842_1_127. KEGG R01177; MetaNetX MNXR95196.
- NAD + (S)-Hydroxyhexanoyl-CoA ⇌ H+ + NADH + 3-Oxohexanoyl-CoA in the cytosol. (S)-Hydroxyhexanoyl-CoA:NAD+ oxidoreductase (EC 1.1.1.35), encoded by DS996842_1_131. KEGG R04748; MetaNetX MNXR100543.
- Acetyl-CoA + Octanoyl-CoA ⇌ CoA + 3-Oxodecanoyl-CoA in the cytosol. Octanoyl-CoA:acetyl-CoA C-acyltransferase (EC 2.3.1.16, 2.3.1.9), encoded by DS996842_1_126 or DS996842_1_127. KEGG R03778; MetaNetX MNXR95198.
- NAD + (S)-Hydroxydecanoyl-CoA ⇌ H+ + NADH + 3-Oxodecanoyl-CoA in the cytosol. (S)-Hydroxydecanoyl-CoA:NAD+ oxidoreductase (EC 1.1.1.35), encoded by DS996842_1_131. KEGG R04743; MetaNetX MNXR100545.
- Acetyl-CoA + Myristoyl-CoA ⇌ CoA + 3-Oxopalmitoyl-CoA in the cytosol. myristoyl-CoA:acetylCoA C-myristoyltransferase (EC 2.3.1.16, 2.3.1.9), encoded by DS996842_1_126 or DS996842_1_127. KEGG R03991; MetaNetX MNXR95203.
- NAD + (S)-3-Hydroxyhexadecanoyl-CoA ⇌ H+ + NADH + 3-Oxopalmitoyl-CoA in the cytosol. (S)-3-Hydroxyhexadecanoyl-CoA:NAD+ oxidoreductase (EC 1.1.1.35), encoded by DS996842_1_131. KEGG R04737; MetaNetX MNXR100548.
- Acetyl-CoA + Decanoyl-CoA ⇌ CoA + 3-Oxododecanoyl-CoA in the cytosol. Decanoyl-CoA:acetyl-CoA C-acyltransferase (EC 2.3.1.16, 2.3.1.9), encoded by DS996842_1_126 or DS996842_1_127. KEGG R04742; MetaNetX MNXR95200.
- NAD + (S)-3-Hydroxydodecanoyl-CoA ⇌ H+ + NADH + 3-Oxododecanoyl-CoA in the cytosol. (S)-3-Hydroxydodecanoyl-CoA:NAD+ oxidoreductase (EC 1.1.1.35), encoded by DS996842_1_131. KEGG R04741; MetaNetX MNXR100546.
- Acetyl-CoA + Hexanoyl-CoA ⇌ CoA + 3-Oxooctanoyl-CoA in the cytosol. Hexanoyl-CoA:acetyl-CoA C-acyltransferase (EC 2.3.1.16, 2.3.1.9), encoded by DS996842_1_126 or DS996842_1_127. KEGG R04747; MetaNetX MNXR109092.
- NAD + (S)-Hydroxyoctanoyl-CoA ⇌ H+ + NADH + 3-Oxooctanoyl-CoA in the cytosol. (S)-Hydroxyoctanoyl-CoA:NAD+ oxidoreductase (EC 1.1.1.35), encoded by DS996842_1_131. KEGG R04745; MetaNetX MNXR100544.
- CoA + Benzoyl acetyl-CoA ⇌ H+ + Acetyl-CoA + Benzoyl-CoA in the cytosol. rxn03796 (EC 2.3.1.16, 2.3.1.9), encoded by DS996842_1_126 or DS996842_1_127. KEGG R05506; MetaNetX MNXR109642.
- Acetate + Lactoyl-CoA ⇌ H+ + L-Lactate + Acetyl-CoA in the cytosol. rxn03798 (EC 2.8.3.1, 2.8.3.8), no gene assigned. KEGG R05508; MetaNetX MNXR109644.
- Acetyl-CoA + Acyl-CoA ⇌ CoA + 3-Oxoacyl-CoA in the cytosol. Acyl-CoA:acetyl-CoA C-acyltransferase (EC 2.3.1.16, 2.3.1.9), encoded by DS996842_1_126 or DS996842_1_127. KEGG R00391; MetaNetX MNXR100928.
- NAD + (S)-3-Hydroxyacyl-CoA ⇌ H+ + NADH + 3-Oxoacyl-CoA in the cytosol. (3S)-3-Hydroxyacyl-CoA:NAD+ oxidoreductase (EC 1.1.1.35), encoded by DS996842_1_131. KEGG R01778; MetaNetX MNXR100551.
- Acetyl-CoA + Lauroyl-CoA ⇌ CoA + 3-Oxotetradecanoyl-CoA in the cytosol. Lauroyl-CoA:acetyl-CoA C-acyltransferase (EC 2.3.1.16, 2.3.1.9), encoded by DS996842_1_126 or DS996842_1_127. KEGG R03858; MetaNetX MNXR95201.
- H+ + NADH + 3-Oxotetradecanoyl-CoA → NAD + (S)-3-Hydroxytetradecanoyl-CoA in the cytosol. (S)-3-Hydroxytetradecanoyl-CoA:NAD+ oxidoreductase (EC 1.1.1.35), encoded by DS996842_1_131. KEGG R04739; MetaNetX MNXR100547.
- H+ + Acetyl-CoA + 3-Hydroxy-5-oxohexanoate ⇌ Acetate + 3-Hydroxy-5-oxohexanoyl-CoA in the cytosol. 3-hydroxy-5-oxohexanoyl-CoA:acetate CoA-transferase (EC 2.8.3.1, 2.8.3.8), no gene assigned. KEGG R07832; MetaNetX MNXR111417.
- Acetate + Acyl-CoA → H+ + Acetyl-CoA + Alkanate in the cytosol. Acyl-CoA:acetate CoA-transferase (EC 2.8.3.1, 2.8.3.8), no gene assigned. KEGG R00393; MetaNetX MNXR106511.
- Acetyl-CoA + OPC6-CoA ⇌ CoA + 3-Oxo-OPC8-CoA in the cytosol. rxn07681 (EC 2.3.1.16, 2.3.1.9), encoded by DS996842_1_126 or DS996842_1_127. KEGG R07891; MetaNetX MNXR111474.
- NAD + 3-Hydroxy-OPC8-CoA ⇌ H+ + NADH + 3-Oxo-OPC8-CoA in the cytosol. rxn07680 (EC 1.1.1.35), encoded by DS996842_1_131. KEGG R07890; MetaNetX MNXR111473.
- Acetyl-CoA + OPC4-CoA ⇌ CoA + 3-Oxo-OPC6-CoA in the cytosol. rxn07685 (EC 2.3.1.16, 2.3.1.9), encoded by DS996842_1_126 or DS996842_1_127. KEGG R07895; MetaNetX MNXR111478.
- NAD + 3-Hydroxy-OPC6-CoA ⇌ H+ + NADH + 3-Oxo-OPC6-CoA in the cytosol. rxn07684 (EC 1.1.1.35), encoded by DS996842_1_131. KEGG R07894; MetaNetX MNXR111477.
- Acetyl-CoA + (+)-7-Isojasmonic acid CoA ⇌ CoA + 3-Oxo-OPC4-CoA in the cytosol. rxn07689 (EC 2.3.1.16, 2.3.1.9), encoded by DS996842_1_126 or DS996842_1_127. KEGG R07899; MetaNetX MNXR111482.
- NAD + 3-Hydroxy-OPC4-CoA ⇌ H+ + NADH + 3-Oxo-OPC4-CoA in the cytosol. rxn07688 (EC 1.1.1.35), encoded by DS996842_1_131. KEGG R07898; MetaNetX MNXR111481.
- Acetyl-CoA + (4Z,7Z,10Z,13Z,16Z,19Z)-Docosahexaenoyl-CoA ⇌ CoA + (6Z,9Z,12Z,15Z,18Z,21Z)-3-Oxotetracosahexa-6,9,12,15,18,21-enoyl-CoA in the cytosol. rxn07727 (EC 2.3.1.16, 2.3.1.9), encoded by DS996842_1_126 or DS996842_1_127. KEGG R07937; MetaNetX MNXR111520.
- Acetyl-CoA + (4Z,7Z,10Z,13Z,16Z)-Docosapentaenoyl-CoA ⇌ CoA + (6Z,9Z,12Z,15Z,18Z)-3-Oxotetracosapenta-6,9,12,15,18-enoyl-CoA in the cytosol. rxn07743 (EC 2.3.1.16, 2.3.1.9), encoded by DS996842_1_126 or DS996842_1_127. KEGG R07953; MetaNetX MNXR111536.
- CoA + 7-Methyl-3-oxo-6-octenoyl-CoA ⇌ Acetyl-CoA + 5-Methylhex-4-enoyl-CoA in the cytosol. 7-methyl-3-oxo-6-octenoyl-CoA:acetyl-CoA C-acyltransferase (EC 2.3.1.16, 2.3.1.9), encoded by DS996842_1_126 or DS996842_1_127. KEGG R08091; MetaNetX MNXR111670.
- CoA + 5-Methyl-3-oxo-4-hexenoyl-CoA ⇌ H+ + Acetyl-CoA + Dimethylacryloyl-CoA in the cytosol. 3-methylcrotonyl-CoA:acetyl-CoA C-acyltransferase (EC 2.3.1.16, 2.3.1.9), encoded by DS996842_1_126 or DS996842_1_127. KEGG R08095; MetaNetX MNXR111674.
- Acetyl-CoA + Hexanoate ⇌ Acetate + Hexanoyl-CoA in the cytosol. Acetyl-CoA:hexanoate-CoA transferase (EC 2.8.3.1, 2.8.3.8), no gene assigned.
- Propionate + Lactoyl-CoA ⇌ H+ + L-Lactate + Propionyl-CoA in the cytosol. lactoyl-CoA:propanoate CoA-transferase (EC 2.8.3.1, 2.8.3.8), no gene assigned. KEGG R01449; MetaNetX MNXR106999.
- NAD + (S)-3-Hydroxybutyryl-CoA ⇌ H+ + NADH + Acetoacetyl-CoA in the cytosol. (S)-3-Hydroxybutanoyl-CoA:NAD+ oxidoreductase (EC 1.1.1.35), encoded by DS996842_1_131. KEGG R01975; MetaNetX MNXR100541.
- (S)-3-Hydroxybutyryl-CoA ⇌ H2O + Crotonyl-CoA in the cytosol. (S)-3-Hydroxybutanoyl-CoA hydro-lyase (EC 4.2.1.55), encoded by DS996842_1_132. KEGG R03026; MetaNetX MNXR97883.
- (R)-3-Hydroxybutanoyl-CoA ⇌ H2O + Crotonyl-CoA in the cytosol. (3R)-3-Hydroxybutanoyl-CoA hydro-lyase (EC 4.2.1.55), encoded by DS996842_1_132. KEGG R03027; MetaNetX MNXR107898.
- H2O + H+ + Crotonyl-CoA ⇌ 3-Hydroxybutanoyl-CoA in the cytosol. rxn03874 (EC 4.2.1.55), encoded by DS996842_1_132. KEGG R05595; MetaNetX MNXR109706.
- 2 NADH + Crotonyl-CoA + 2 Oxidizedferredoxin → 2 NAD + Butyryl-CoA + 2 Reducedferredoxin in the cytosol. Butyryl-CoA dehydrogenase (Etf complex) (EC 1.3.1.109), encoded by DS996842_1_129 or DS996842_1_130.
- Glutaconyl-1-CoA → CO2 + Crotonyl-CoA in the cytosol. Glutaconyl-1-CoA carboxy-lyase (EC 1.3.8.6), encoded by DS996842_1_128. KEGG R03028; MetaNetX MNXR107899.
- NAD + 3alpha,7alpha,24-Trihydroxy-5beta-cholestanoyl-CoA ⇌ H+ + NADH + 3alpha,7alpha-Dihydroxy-5beta-24-oxocholestanoyl-CoA in the cytosol. 3alpha,7alpha,24-trihydroxy-5beta-cholestanoyl-CoA:NAD+ oxidoreductase (EC 1.1.1.35), encoded by DS996842_1_131. KEGG R04810; MetaNetX MNXR109134.
- CoA + 3alpha,7alpha-Dihydroxy-5beta-24-oxocholestanoyl-CoA → Propionyl-CoA + Chenodeoxyglycocholoyl-CoA in the cytosol. acetyl-CoA C-acyltransferase, putative / 3-ketoacyl-CoA thiolase, putative (EC 2.3.1.16, 2.3.1.9), encoded by DS996842_1_126 or DS996842_1_127.
- NAD + 3alpha,7alpha,12alpha,24-Tetrahydroxy-5beta-cholestanoyl-CoA ⇌ H+ + NADH + 3alpha,7alpha,12alpha-Trihydroxy-5beta-24-oxocholestanoyl-CoA in the cytosol. 3alpha,7alpha,12alpha,24-tetrahydroxy-5beta-cholestanoyl-CoA:NAD+ oxidoreductase (EC 1.1.1.35), encoded by DS996842_1_131. KEGG R04812; MetaNetX MNXR109136.
- NAD + (24R,25R)-3alpha,7alpha,12alpha,24-Tetrahydroxy-5beta-cholestan-26- oyl-CoA ⇌ H+ + NADH + 3alpha,7alpha,12alpha-Trihydroxy-5beta-24-oxocholestanoyl-CoA in the cytosol. 3alpha,7alpha,12alpha,24-tetrahydroxy-5beta-cholestanoyl-CoA:NAD+ oxidoreductase (EC 1.1.1.35), encoded by DS996842_1_131.
- NAD + (Hydroxymethylphenyl)succinyl-CoA ⇌ H+ + NADH + Benzoylsuccinyl-CoA in the cytosol. (3S)-3-Hydroxyacyl-CoA:NAD+ oxidoreductase (EC 1.1.1.35), encoded by DS996842_1_131. KEGG R05575; MetaNetX MNXR109693.
- H+ + NADH + 3-Oxoadipyl-CoA → NAD + (3S)-3-Hydroxyadipyl-CoA in the cytosol. (S)-3-hydroxyacyl-CoA:NAD+ oxidoreductase (EC 1.1.1.35), encoded by DS996842_1_131. KEGG R06941; MetaNetX MNXR100555.
- NAD + 3-Hydroxy-5-methylhex-4-enoyl-CoA ⇌ H+ + NADH + 5-Methyl-3-oxo-4-hexenoyl-CoA in the cytosol. 3-hydroxy-5-methylhex-4-enoyl-CoA:NAD+ oxidoreductase (EC 1.1.1.35), encoded by DS996842_1_131. KEGG R08094; MetaNetX MNXR111673.
- NAD + (S)-3-Hydroxyoctadecanoyl-CoA → H+ + NADH + 3-Oxostearoyl-CoA in the cytosol. 3-hydroxyacyl-CoA dehydrogenase (3-oxooctadecanoyl-CoA) (EC 1.1.1.35), encoded by DS996842_1_131.
- CoA + 3-Oxostearoyl-CoA → H+ + Acetyl-CoA + Palmitoyl-CoA in the cytosol. 3-ketoacyl-CoA thiolase (EC 2.3.1.16, 2.3.1.9), encoded by DS996842_1_126 or DS996842_1_127.
- NAD + (2R)-3-hydroxy-2-methylpropanoate ⇌ H+ + NADH + (2S)-2-methyl-3-oxopropanoate in the cytosol. 3-Hydroxy-2-methylpropanoate:NAD+ oxidoreductase (EC 1.1.1.35), encoded by DS996842_1_131.

Genes: DS996842_1_126, DS996842_1_127, DS996837_1_83, DS996842_1_131, DS996842_1_132, DS996842_1_128, DS996842_1_129, DS996842_1_130